One subsystem of AGORA2 Helicobacter pylori Hp P 2, a genome-scale metabolic model of Helicobacter pylori Hp P 2, version 2.01: 9 reactions and 11 genes.
Reactions are grouped by the subsystem they have in other AGORA2 strains.

- 2 ATP + L-glutamine + H2O + Bicarbonate → 2 ADP + Carbamoyl phosphate + L-glutamate + 2 H+ + phosphate in the cytoplasm. Carbamoyl-Phosphate Synthase (Glutamine-Hydrolysing) (EC 6.3.5.5), encoded by 992073.3.1016_1.peg or 992073.3.1353_4.peg.
- L-aspartate + Carbamoyl phosphate → N-Carbamoyl-L-aspartate + H+ + phosphate in the cytoplasm. aspartate carbamoyltransferase (EC 2.1.3.2), encoded by 992073.3.457_5.peg.
- (S)-dihydroorotate + H2O ⇌ N-Carbamoyl-L-aspartate + H+ in the cytoplasm. Dihydroorotase (EC 3.5.2.3), encoded by 992073.3.660_6.peg.
- ATP + L-glutamine + H2O + UTP → ADP + CTP + L-glutamate + 2 H+ + phosphate in the cytoplasm. CTP Synthase (Glutamine) (EC 6.3.4.2), encoded by 992073.3.440_19.peg.
- (S)-dihydroorotate + Ubiquinone-8 → Orotate + Ubiquinol-8 in the cytoplasm. dihydoorotic acid dehydrogenase (quinone8) (EC 1.3.5.2), encoded by 992073.3.531_7.peg.
- Orotate + 5-Phospho-alpha-D-ribose 1-diphosphate → Orotidine 5-phosphate + Diphosphate in the cytoplasm. Orotidine-5-phosphate pyrophosphate phosphoribosyltransferase (EC 2.4.2.10), encoded by 992073.3.1377_13.peg.
- H+ + Orotidine 5-phosphate → CO2 + UMP in the cytoplasm. Orotidine-5-Phosphate Decarboxylase (EC 4.1.1.23), encoded by 992073.3.84_14.peg.
- (S)-dihydroorotate + Menaquinone 8 → Menaquinol 8 + Orotate in the cytoplasm. dihydroorotic acid (menaquinone-8) (EC 1.3.5.2), encoded by 992073.3.531_7.peg.
- alpha-D-Ribose 5-phosphate + uracil ⇌ H2O + Pseudouridine 5-phosphate in the cytoplasm. yUMP synthetase (EC 4.2.1.70), encoded by (unknown gene and AYS64_RS05445) or (AYS64_RS07690 and unknown genes and AYS64_RS03955 and unknown genes.

Genes: 992073.3.457_5.peg, 992073.3.1016_1.peg, 992073.3.1353_4.peg, 992073.3.440_19.peg, 992073.3.531_7.peg, 992073.3.660_6.peg, 992073.3.84_14.peg, 992073.3.1377_13.peg, AYS64_RS05445, AYS64_RS07690, AYS64_RS03955

Subsystem: Pyrimidine synthesis